# Carbon metabolism - Myxococcus stipitatus
KEGG pathway msd01200
Organism: Myxococcus stipitatus (Prokaryotes > Bacteria > Myxococcota > Myxococcus)
Genes are placed on KEGG's reference pathway by orthology. The organism may not use every step.
Only part of this genome's gene assignments is listed here.
Class: Pathway map

Carbon metabolism is the most basic aspect of life. This map presents an overall view of central carbon metabolism, where the number of carbons is shown for each compound denoted by a circle, excluding a cofactor (CoA, CoM, THF, or THMPT) that is replaced by an asterisk. The map contains carbon utilization pathways of glycolysis (map00010), pentose phosphate pathway (map00030), and citrate cycle (map00020), and six known carbon fixation pathways (map00710 and map00720) as well as some pathways of methane metabolism (map00680). The six carbon fixation pathways are: (1) reductive pentose phosphate cycle (Calvin cycle) in plants and cyanobacteria that perform oxygenic photosynthesis, (2) reductive citrate cycle in photosynthetic green sulfur bacteria and some chemolithoautotrophs, (3) 3-hydroxypropionate bi-cycle in photosynthetic green nonsulfur bacteria, two variants of 4-hydroxybutyrate pathways in Crenarchaeota called (4) hydroxypropionate-hydroxybutyrate cycle and (5) dicarboxylate-hydroxybutyrate cycle, and (6) reductive acetyl-CoA pathway in methanogenic bacteria.

Pentose phosphate pathway (Pentose phosphate cycle) (module M00004, complete in this genome)
(1) beta-D-Glucose 6-phosphate => D-Glucono-1,5-lactone 6-phosphate. beta-D-Glucose 6-phosphate + NADP+ <=> D-Glucono-1,5-lactone 6-phosphate + NADPH + H+ (R02736, EC 1.1.1.363, 1.1.1.49). Catalysed by glucose-6-phosphate 1-dehydrogenase: MYSTI_01001. Alternatively: beta-D-Glucose 6-phosphate + NAD+ <=> D-Glucono-1,5-lactone 6-phosphate + NADH + H+ (R10907, EC 1.1.1.363). Catalysed by glucose-6-phosphate 1-dehydrogenase: MYSTI_01001.
(2) D-Glucono-1,5-lactone 6-phosphate => 6-Phospho-D-gluconate. D-Glucono-1,5-lactone 6-phosphate + H2O <=> 6-Phospho-D-gluconate (R02035, EC 3.1.1.31). Catalysed by 6-phosphogluconolactonase: MYSTI_01000.
(3) 6-Phospho-D-gluconate => D-Ribulose 5-phosphate. 6-Phospho-D-gluconate + NADP+ <=> D-Ribulose 5-phosphate + CO2 + NADPH + H+ (R01528, EC 1.1.1.44). Catalysed by 6-phosphogluconate dehydrogenase: MYSTI_00999. Alternatively: 6-Phospho-D-gluconate + NAD+ <=> D-Ribulose 5-phosphate + CO2 + NADH + H+ (R10221, EC 1.1.1.343). Catalysed by 6-phosphogluconate dehydrogenase: MYSTI_00999.
(4) D-Ribulose 5-phosphate <=> D-Xylulose 5-phosphate (R01529, EC 5.1.3.1). Catalysed by ribulose-phosphate 3-epimerase: MYSTI_06917.
(5) From the product of step 3: D-Ribulose 5-phosphate <=> D-Ribose 5-phosphate. D-Ribose 5-phosphate <=> D-Ribulose 5-phosphate (R01056, EC 5.3.1.6). Catalysed by ribose 5-phosphate isomerase A: MYSTI_06062; ribose 5-phosphate isomerase B: MYSTI_05225.
(6) D-Ribose 5-phosphate + D-Xylulose 5-phosphate <=> Sedoheptulose 7-phosphate + D-Glyceraldehyde 3-phosphate. Sedoheptulose 7-phosphate + D-Glyceraldehyde 3-phosphate <=> D-Ribose 5-phosphate + D-Xylulose 5-phosphate (R01641, EC 2.2.1.1). Catalysed by transketolase: MYSTI_01369, MYSTI_01370, MYSTI_06833, MYSTI_08015.
(7) Sedoheptulose 7-phosphate + D-Glyceraldehyde 3-phosphate <=> D-Erythrose 4-phosphate + D-Fructose 6-phosphate (R08575, EC 2.2.1.2). Catalysed by transaldolase: MYSTI_06540, MYSTI_06832.
(8) D-Erythrose 4-phosphate + D-Xylulose 5-phosphate <=> D-Fructose 6-phosphate + D-Glyceraldehyde 3-phosphate. D-Fructose 6-phosphate + D-Glyceraldehyde 3-phosphate <=> D-Erythrose 4-phosphate + D-Xylulose 5-phosphate (R01067, EC 2.2.1.1). Catalysed by transketolase: MYSTI_01369, MYSTI_01370, MYSTI_06833, MYSTI_08015.
(9) D-Fructose 6-phosphate <=> alpha-D-Glucose 6-phosphate. alpha-D-Glucose 6-phosphate <=> D-Fructose 6-phosphate (R13199, EC 5.3.1.9). Catalysed by glucose-6-phosphate isomerase: MYSTI_07499.
(10) alpha-D-Glucose 6-phosphate <=> beta-D-Glucose 6-phosphate (R02739, EC 5.3.1.9). Catalysed by glucose-6-phosphate isomerase: MYSTI_07499.

Citrate cycle (TCA cycle, Krebs cycle) (module M00009, complete in this genome)
(1) Acetyl-CoA + Oxaloacetate <=> Citrate. Citrate + CoA <=> Acetyl-CoA + H2O + Oxaloacetate (R00351, EC 2.3.3.1). Catalysed by citrate synthase: MYSTI_00437, MYSTI_04455.
(2) Citrate => Isocitrate. Citrate <=> cis-Aconitate + H2O (R01325, EC 4.2.1.3). Catalysed by aconitate hydratase: MYSTI_01383. Then: Isocitrate <=> cis-Aconitate + H2O (R01900, EC 4.2.1.3). Catalysed by aconitate hydratase: MYSTI_01383. Alternatively: Citrate <=> Isocitrate (R01324, EC 4.2.1.3). Catalysed by aconitate hydratase: MYSTI_01383.
(3) Isocitrate => 2-Oxoglutarate. Isocitrate + NADP+ <=> Oxalosuccinate + NADPH + H+ (R01899, EC 1.1.1.42). Catalysed by isocitrate dehydrogenase: MYSTI_04436. Then: Oxalosuccinate <=> 2-Oxoglutarate + CO2 (R00268, EC 1.1.1.42). Catalysed by isocitrate dehydrogenase: MYSTI_04436. Alternatively: Isocitrate + NADP+ <=> 2-Oxoglutarate + CO2 + NADPH + H+ (R00267, EC 1.1.1.42). Catalysed by isocitrate dehydrogenase: MYSTI_04436. Alternatively: Isocitrate + NAD+ <=> 2-Oxoglutarate + CO2 + NADH + H+ (R00709, EC 1.1.1.41). Catalysed by isocitrate dehydrogenase (NAD+): MYSTI_06958.
(4) 2-Oxoglutarate + Enzyme N6-(lipoyl)lysine => [Dihydrolipoyllysine-residue succinyltransferase] S-succinyldihydrolipoyllysine. 2-Oxoglutarate + Thiamin diphosphate <=> 3-Carboxy-1-hydroxypropyl-ThPP + CO2 (R00621, EC 1.2.4.2). Catalysed by 2-oxoglutarate dehydrogenase E1 component: MYSTI_06662. Then: 3-Carboxy-1-hydroxypropyl-ThPP + Enzyme N6-(lipoyl)lysine <=> [Dihydrolipoyllysine-residue succinyltransferase] S-succinyldihydrolipoyllysine + Thiamin diphosphate (R03316, EC 1.2.4.2). Catalysed by 2-oxoglutarate dehydrogenase E1 component: MYSTI_06662. Alternatively: 2-Oxoglutarate + Enzyme N6-(lipoyl)lysine <=> [Dihydrolipoyllysine-residue succinyltransferase] S-succinyldihydrolipoyllysine + CO2 (R01700, EC 1.2.4.2). Catalysed by 2-oxoglutarate dehydrogenase E1 component: MYSTI_06662.
(5) [Dihydrolipoyllysine-residue succinyltransferase] S-succinyldihydrolipoyllysine => Succinyl-CoA + Enzyme N6-(dihydrolipoyl)lysine. Succinyl-CoA + Enzyme N6-(dihydrolipoyl)lysine <=> CoA + [Dihydrolipoyllysine-residue succinyltransferase] S-succinyldihydrolipoyllysine (R02570, EC 2.3.1.61). Catalysed by 2-oxoglutarate dehydrogenase E2 component (dihydrolipoamide succinyltransferase): MYSTI_06663.
(6) Enzyme N6-(dihydrolipoyl)lysine => Enzyme N6-(lipoyl)lysine. Enzyme N6-(dihydrolipoyl)lysine + NAD+ <=> Enzyme N6-(lipoyl)lysine + NADH + H+ (R07618, EC 1.8.1.4). Catalysed by dihydrolipoyl dehydrogenase: MYSTI_03731.
(7) Succinyl-CoA <=> Succinate. ATP + Succinate + CoA <=> ADP + Orthophosphate + Succinyl-CoA (R00405, EC 6.2.1.5). Catalysed by succinyl-CoA synthetase alpha subunit: MYSTI_04431; succinyl-CoA synthetase beta subunit: MYSTI_04432.
(8) Succinate <=> Fumarate. Quinone + Succinate <=> Hydroquinone + Fumarate (R02164, EC 1.3.5.1). Catalysed by succinate dehydrogenase flavoprotein subunit: MYSTI_04434; succinate dehydrogenase iron-sulfur subunit: MYSTI_04433; succinate dehydrogenase cytochrome b subunit: MYSTI_01114.
(9) Fumarate <=> (S)-Malate. (S)-Malate <=> Fumarate + H2O (R01082, EC 4.2.1.2). Catalysed by fumarate hydratase, class I: MYSTI_03662; fumarate hydratase, class II: MYSTI_07035.
(10) (S)-Malate <=> Oxaloacetate. (S)-Malate + NAD+ <=> Oxaloacetate + NADH + H+ (R00342, EC 1.1.1.37). Catalysed by malate dehydrogenase: MYSTI_04435.

Glycolysis (Embden-Meyerhof pathway), glucose => pyruvate (module M00001, complete in this genome)
(1) alpha-D-Glucose => alpha-D-Glucose 6-phosphate. ATP + alpha-D-Glucose <=> ADP + alpha-D-Glucose 6-phosphate (R01786, EC 2.7.1.2). Catalysed by glucokinase: MYSTI_01086, MYSTI_07118.
(2) alpha-D-Glucose 6-phosphate <=> D-Fructose 6-phosphate. Reaction R13199 (MYSTI_07499), as in step 9 of module M00004.
(3) D-Fructose 6-phosphate => D-Fructose 1,6-bisphosphate. ATP + D-Fructose 6-phosphate <=> ADP + D-Fructose 1,6-bisphosphate (R00756, EC 2.7.1.11). Catalysed by 6-phosphofructokinase 2: MYSTI_02761; ATP-dependent phosphofructokinase / diphosphate-dependent phosphofructokinase: MYSTI_03908, MYSTI_07001.
(4) D-Fructose 1,6-bisphosphate <=> Glycerone phosphate + D-Glyceraldehyde 3-phosphate (R01068, EC 4.1.2.13). Catalysed by fructose-bisphosphate aldolase, class II: MYSTI_00036.
(5) Glycerone phosphate <=> D-Glyceraldehyde 3-phosphate. Reaction R01015.
(6) D-Glyceraldehyde 3-phosphate <=> 3-Phospho-D-glyceroyl phosphate. Reaction R01061 or R01063.
(7) 3-Phospho-D-glyceroyl phosphate <=> 3-Phospho-D-glycerate. Reaction R01512.
(8) 3-Phospho-D-glycerate <=> 2-Phospho-D-glycerate. 2-Phospho-D-glycerate <=> 3-Phospho-D-glycerate (R01518, EC 5.4.2.11, 5.4.2.12). Catalysed by 2,3-bisphosphoglycerate-dependent phosphoglycerate mutase: MYSTI_06110; 2,3-bisphosphoglycerate-independent phosphoglycerate mutase: MYSTI_01255; 2,3-bisphosphoglycerate-dependent phosphoglycerate mutase: MYSTI_02963.
(9) 2-Phospho-D-glycerate <=> Phosphoenolpyruvate. 2-Phospho-D-glycerate <=> Phosphoenolpyruvate + H2O (R00658, EC 4.2.1.11). Catalysed by enolase 1/2/3: MYSTI_04983.
(10) Phosphoenolpyruvate => Pyruvate. ATP + Pyruvate <=> ADP + Phosphoenolpyruvate (R00200, EC 2.7.1.40). Catalysed by pyruvate kinase: MYSTI_04459, MYSTI_06919.

Serine biosynthesis, glycerate-3P => serine (module M00020, complete in this genome)
(1) 3-Phospho-D-glycerate => 3-Phosphonooxypyruvate. 3-Phospho-D-glycerate + NAD+ <=> 3-Phosphonooxypyruvate + NADH + H+ (R01513, EC 1.1.1.95). Catalysed by D-3-phosphoglycerate dehydrogenase / 2-oxoglutarate reductase: MYSTI_06976.
(2) 3-Phosphonooxypyruvate => O-Phospho-L-serine. O-Phospho-L-serine + 2-Oxoglutarate <=> 3-Phosphonooxypyruvate + L-Glutamate (R04173, EC 2.6.1.52). Catalysed by phosphoserine aminotransferase: MYSTI_05439.
(3) O-Phospho-L-serine => L-Serine. O-Phospho-L-serine + H2O <=> L-Serine + Orthophosphate (R00582, EC 3.1.3.3). Catalysed by phosphoserine phosphatase: MYSTI_01131.

Cysteine biosynthesis, serine => cysteine (module M00021, complete in this genome)
(1) L-Serine => O-Acetyl-L-serine. L-Serine + Acetyl-CoA <=> O-Acetyl-L-serine + CoA (R00586, EC 2.3.1.30). Catalysed by serine O-acetyltransferase: MYSTI_01697, MYSTI_04683, MYSTI_06393, MYSTI_08085.
(2) O-Acetyl-L-serine + Hydrogen sulfide => L-Cysteine. O-Acetyl-L-serine + Hydrogen sulfide <=> L-Cysteine + Acetate (R00897, EC 2.5.1.47). Catalysed by cysteine synthase: MYSTI_01019, MYSTI_01045, MYSTI_01696, MYSTI_03778.

Reductive citrate cycle (Arnon-Buchanan cycle) (module M00173, partly present)
(1) Acetyl-CoA <=> Pyruvate. Reaction R01196 or R10866.
(2) Pyruvate => Phosphoenolpyruvate. ATP + Pyruvate + H2O <=> AMP + Phosphoenolpyruvate + Orthophosphate (R00199, EC 2.7.9.2). Catalysed by pyruvate, water dikinase: MYSTI_04789.
(3) Phosphoenolpyruvate => Oxaloacetate. Orthophosphate + Oxaloacetate <=> H2O + Phosphoenolpyruvate + CO2 (R00345, EC 4.1.1.31). Catalysed by phosphoenolpyruvate carboxylase: MYSTI_05026.
- Alternative to steps 2-3: Pyruvate => Oxaloacetate. ATP + Pyruvate + HCO3- <=> ADP + Orthophosphate + Oxaloacetate (R00344, EC 6.4.1.1). Catalysed by pyruvate carboxylase: MYSTI_04047.
(4) Oxaloacetate <=> (S)-Malate. Reaction R00342 (MYSTI_04435), as in step 10 of module M00009.
(5) (S)-Malate <=> Fumarate. Reaction R01082 (MYSTI_03662, MYSTI_07035), as in step 9 of module M00009.
(6) Fumarate <=> Succinate. Reaction R02164 (MYSTI_04434, MYSTI_04433, MYSTI_01114), as in step 8 of module M00009.
(7) Succinate <=> Succinyl-CoA. Reaction R00405 (MYSTI_04431, MYSTI_04432), as in step 7 of module M00009.
(8) Succinyl-CoA <=> 2-Oxoglutarate. Reaction R01197.
(9) 2-Oxoglutarate <=> Isocitrate. Reaction R00267 (MYSTI_04436), as in step 3 of module M00009.
(10) Isocitrate => cis-Aconitate. Reaction R01900 (MYSTI_01383), as in step 2 of module M00009.
(11) cis-Aconitate => Citrate. Reaction R01325 (MYSTI_01383), as in step 2 of module M00009.
(12) Citrate => (3S)-Citryl-CoA. Reaction R01322.
(13) (3S)-Citryl-CoA => Oxaloacetate + Acetyl-CoA. Reaction R00354.

Formaldehyde assimilation, serine pathway (module M00346, partly present)
(1) Glycine => L-Serine. 5,10-Methylenetetrahydrofolate + Glycine + H2O <=> Tetrahydrofolate + L-Serine (R00945, EC 2.1.2.1). Catalysed by glycine hydroxymethyltransferase: MYSTI_05224.
(2) L-Serine => Hydroxypyruvate. L-Serine + Glyoxylate <=> Hydroxypyruvate + Glycine (R00588, EC 2.6.1.45). Catalysed by alanine-glyoxylate transaminase / serine-glyoxylate transaminase / serine-pyruvate transaminase: MYSTI_00252.
(3) Hydroxypyruvate => D-Glycerate. Reaction R01388.
(4) D-Glycerate => 2-Phospho-D-glycerate. Reaction R08572.
(5) 2-Phospho-D-glycerate <=> Phosphoenolpyruvate. Reaction R00658 (MYSTI_04983), as in step 9 of module M00001.
(6) Phosphoenolpyruvate => Oxaloacetate. Reaction R00345 (MYSTI_05026), as in step 3 of module M00173.
(7) Oxaloacetate <=> (S)-Malate. Reaction R00342 (MYSTI_04435), as in step 10 of module M00009.
(8) (S)-Malate => L-Malyl-CoA. Reaction R01256.
(9) L-Malyl-CoA <=> Glyoxylate. Reaction R00473.
(10) Glyoxylate => Glycine. Reaction R00588 (MYSTI_00252), as in step 2 of module M00346.

Further reactions
- Acetyl-CoA => Malonyl-CoA. ATP + Acetyl-CoA + HCO3- <=> ADP + Orthophosphate + Malonyl-CoA (R00742, EC 6.4.1.2). Catalysed by acetyl-CoA carboxylase, biotin carboxylase subunit: MYSTI_01159, MYSTI_06185, MYSTI_06353; acetyl-CoA carboxylase carboxyl transferase subunit alpha: MYSTI_03887; acetyl-CoA carboxylase carboxyl transferase subunit beta: MYSTI_03110; acetyl-CoA carboxylase biotin carboxyl carrier protein: MYSTI_06184, MYSTI_06354.
- 3-Hydroxypropionyl-CoA => Propenoyl-CoA. 3-Hydroxypropionyl-CoA <=> Propenoyl-CoA + H2O (R03045, EC 4.2.1.17). Catalysed by 3-hydroxyacyl-CoA dehydrogenase / enoyl-CoA hydratase / 3-hydroxybutyryl-CoA epimerase: MYSTI_05936.
- Propanoyl-CoA => (S)-Methylmalonyl-CoA. ATP + Propanoyl-CoA + HCO3- <=> ADP + Orthophosphate + (S)-Methylmalonyl-CoA (R01859, EC 6.4.1.3). Catalysed by propionyl-CoA carboxylase beta subunit: MYSTI_01161.
- (R)-Methylmalonyl-CoA <=> Succinyl-CoA (R00833, EC 5.4.99.2). Catalysed by methylmalonyl-CoA mutase: MYSTI_03850, MYSTI_03851.
- Crotonoyl-CoA <=> (S)-3-Hydroxybutanoyl-CoA. (S)-3-Hydroxybutanoyl-CoA <=> Crotonoyl-CoA + H2O (R03026, EC 4.2.1.17). Catalysed by 3-hydroxyacyl-CoA dehydrogenase / enoyl-CoA hydratase / 3-hydroxybutyryl-CoA epimerase: MYSTI_05936.
- (S)-3-Hydroxybutanoyl-CoA <=> Acetoacetyl-CoA. (S)-3-Hydroxybutanoyl-CoA + NAD+ <=> Acetoacetyl-CoA + NADH + H+ (R01975, EC 1.1.1.35). Catalysed by 3-hydroxyacyl-CoA dehydrogenase / enoyl-CoA hydratase / 3-hydroxybutyryl-CoA epimerase: MYSTI_05936.
- Acetoacetyl-CoA <=> Acetyl-CoA. 2 Acetyl-CoA <=> CoA + Acetoacetyl-CoA (R00238, EC 2.3.1.9). Catalysed by acetyl-CoA C-acetyltransferase: MYSTI_04126, MYSTI_04819, MYSTI_04977, MYSTI_06123.
- D-Erythrose 4-phosphate + Glycerone phosphate => Sedoheptulose 1,7-bisphosphate. Sedoheptulose 1,7-bisphosphate <=> Glycerone phosphate + D-Erythrose 4-phosphate (R01829, EC 4.1.2.13). Catalysed by fructose-bisphosphate aldolase, class II: MYSTI_00036.
- Hydrogen peroxide => Oxygen. 2 Hydrogen peroxide <=> Oxygen + 2 H2O (R00009, EC 1.11.1.6). Catalysed by catalase: MYSTI_04878.
- Glyoxylate + L-Glutamate => 2-Oxoglutarate + Glycine. Glycine + 2-Oxoglutarate <=> Glyoxylate + L-Glutamate (R00372, EC 2.6.1.44). Catalysed by alanine-glyoxylate transaminase / serine-glyoxylate transaminase / serine-pyruvate transaminase: MYSTI_00252.
- Glyoxylate => Glycine. L-Alanine + Glyoxylate <=> Pyruvate + Glycine (R00369, EC 2.6.1.44). Catalysed by alanine-glyoxylate transaminase / serine-glyoxylate transaminase / serine-pyruvate transaminase: MYSTI_00252.
- Glycine => Ammonia. Glycine + Tetrahydrofolate + NAD+ <=> 5,10-Methylenetetrahydrofolate + Ammonia + CO2 + NADH + H+ (R01221, EC 1.4.1.27). Catalysed by dihydrolipoyl dehydrogenase: MYSTI_03731.
- Acetate => Acetyl-CoA. ATP + Acetate + CoA <=> AMP + Diphosphate + Acetyl-CoA (R00235, EC 6.2.1.1). Catalysed by acetyl-CoA synthetase: MYSTI_00991, MYSTI_02961, MYSTI_06468.
- Propanoyl-CoA => Propenoyl-CoA. Electron-transferring flavoprotein + Propanoyl-CoA <=> Reduced electron-transferring flavoprotein + Propenoyl-CoA (R04432, EC 1.3.8.1). Catalysed by butyryl-CoA dehydrogenase: MYSTI_04118.
- 3-Oxopropanoate => Acetyl-CoA. 3-Oxopropanoate + CoA + NAD+ <=> Acetyl-CoA + CO2 + NADH + H+ (R00705, EC 1.2.1.18, 1.2.1.27). Catalysed by malonate-semialdehyde dehydrogenase (acetylating) / methylmalonate-semialdehyde dehydrogenase: MYSTI_00096.
- 3-Oxopropanoate => Acetyl-CoA. 3-Oxopropanoate + CoA + NADP+ <=> Acetyl-CoA + CO2 + NADPH + H+ (R00706, EC 1.2.1.18). Catalysed by malonate-semialdehyde dehydrogenase (acetylating) / methylmalonate-semialdehyde dehydrogenase: MYSTI_00096.
- Dihydrolipoylprotein => Lipoylprotein. Dihydrolipoylprotein + NAD+ <=> Lipoylprotein + NADH + H+ (R03815, EC 1.8.1.4). Catalysed by dihydrolipoyl dehydrogenase: MYSTI_03731.
- D-Ribose 5-phosphate <=> 5-Phospho-alpha-D-ribose 1-diphosphate. ATP + D-Ribose 5-phosphate <=> AMP + 5-Phospho-alpha-D-ribose 1-diphosphate (R01049, EC 2.7.6.1). Catalysed by ribose-phosphate pyrophosphokinase: MYSTI_05561, MYSTI_07749.
- 2-Oxoglutarate <=> L-Glutamate. L-Glutamate + NADP+ + H2O <=> 2-Oxoglutarate + Ammonia + NADPH + H+ (R00248, EC 1.4.1.3). Catalysed by glutamate dehydrogenase (NAD(P)+): MYSTI_04838, MYSTI_06487.
- (S)-Malate <=> Acetyl-CoA + Glyoxylate. (S)-Malate + CoA <=> Acetyl-CoA + H2O + Glyoxylate (R00472, EC 2.3.3.9). Catalysed by malate synthase: MYSTI_07037.
- Pyruvate => Acetyl-CoA. Pyruvate + CoA + NAD+ <=> Acetyl-CoA + CO2 + NADH + H+ (R00209, EC 1.2.1.104). Catalysed by pyruvate dehydrogenase E1 component subunit alpha: MYSTI_03067, MYSTI_04329; pyruvate dehydrogenase E1 component subunit beta: MYSTI_03068, MYSTI_04328; dihydrolipoyl dehydrogenase: MYSTI_03731; pyruvate dehydrogenase E2 component (dihydrolipoyllysine-residue acetyltransferase): MYSTI_03069, MYSTI_03733.
- Butanoyl-CoA => Crotonoyl-CoA. Butanoyl-CoA + FAD <=> FADH2 + Crotonoyl-CoA (R01175, EC 1.3.8.1). Catalysed by butyryl-CoA dehydrogenase: MYSTI_04118.
- (S)-3-Hydroxybutanoyl-CoA <=> Acetoacetyl-CoA. (S)-3-Hydroxybutanoyl-CoA + NADP+ <=> Acetoacetyl-CoA + NADPH + H+ (R01976, EC 1.1.1.157). Catalysed by 3-hydroxybutyryl-CoA dehydrogenase: MYSTI_04115.
- D-Glyceraldehyde 3-phosphate => 3-Phospho-D-glycerate. D-Glyceraldehyde 3-phosphate + NADP+ + H2O <=> 3-Phospho-D-glycerate + NADPH + H+ (R01058, EC 1.2.1.9). Catalysed by glyceraldehyde-3-phosphate dehydrogenase (NADP+): MYSTI_02557.
- 2-Oxoglutarate => Succinyl-CoA. 2-Oxoglutarate + CoA + NAD+ <=> Succinyl-CoA + CO2 + NADH + H+ (R08549, EC 1.2.1.105). Catalysed by 2-oxoglutarate dehydrogenase E1 component: MYSTI_06662; dihydrolipoyl dehydrogenase: MYSTI_03731; 2-oxoglutarate dehydrogenase E2 component (dihydrolipoamide succinyltransferase): MYSTI_06663.
- alpha-D-Glucose 6-phosphate <=> beta-D-Fructose 6-phosphate (R02740, EC 5.3.1.9). Catalysed by glucose-6-phosphate isomerase: MYSTI_07499.
- L-Serine => Ammonia + Pyruvate. L-Serine <=> Pyruvate + Ammonia (R00220, EC 4.3.1.17, 4.3.1.19). Catalysed by L-serine dehydratase: MYSTI_06758; L-serine/L-threonine ammonia-lyase: MYSTI_02164.
- D-Gluconic acid => 6-Phospho-D-gluconate. ATP + D-Gluconic acid <=> ADP + 6-Phospho-D-gluconate (R01737, EC 2.7.1.12). Catalysed by gluconokinase: MYSTI_00621.
- Formaldehyde => Formate. S-Formylglutathione + H2O <=> Formate + Glutathione (R00527, EC 3.1.2.12). Catalysed by S-formylglutathione hydrolase: MYSTI_03744.
- Formaldehyde => Formate. S-(Hydroxymethyl)glutathione + NAD+ <=> S-Formylglutathione + NADH + H+ (R06983, EC 1.1.1.284). Catalysed by S-(hydroxymethyl)glutathione dehydrogenase / alcohol dehydrogenase: MYSTI_03745.
- Links beta-D-Glucose and D-Glucono-1,5-lactone. beta-D-Glucose + NAD+ <=> D-Glucono-1,5-lactone + NADH + H+ (R01520, EC 1.1.1.47). Catalysed by glucose 1-dehydrogenase: MYSTI_06266.
- Links beta-D-Glucose and D-Glucono-1,5-lactone. beta-D-Glucose + NADP+ <=> D-Glucono-1,5-lactone + NADPH + H+ (R01521, EC 1.1.1.47). Catalysed by glucose 1-dehydrogenase: MYSTI_06266.

Other genes on the map
- MYSTI_00045: glucose 1-dehydrogenase [K22969; EC 1.1.1.47]

Modules complete in this genome
- Serine biosynthesis, glycerate-3P => serine (M00020)
- Cysteine biosynthesis, serine => cysteine (M00021)
- Citrate cycle, first carbon oxidation, oxaloacetate => 2-oxoglutarate (M00010)
- Citrate cycle, second carbon oxidation, 2-oxoglutarate => oxaloacetate (M00011)
- Glyoxylate cycle (M00012)
- Glycolysis, core module involving three-carbon compounds (M00002)
- Pentose phosphate pathway (Pentose phosphate cycle) (M00004)
- PRPP biosynthesis, ribose-5P => PRPP (M00005)
- Pentose phosphate pathway, oxidative phase, glucose-6P => ribulose-5P (M00006)
- Glycolysis (Embden-Meyerhof pathway), glucose => pyruvate (M00001)
- Pentose phosphate pathway, non-oxidative phase, fructose-6P => ribose-5P (M00007)
- Citrate cycle (TCA cycle, Krebs cycle) (M00009)
- CAM (Crassulacean acid metabolism), dark (M00168)
- Pyruvate oxidation, pyruvate => acetyl-CoA (M00307)
